One subsystem of FNED7-bin-2_model_KBase_model (celawson87/reverseEcology), a genome-scale metabolic model of an organism or community that the file does not name: 6 reactions and 8 genes.
The model file names no subsystems; reactions are grouped by the subsystem or pathway that their identifiers have in BiGG, VMH, KEGG or MetaCyc, so a group may be only a fragment of its pathway.

reaction | equation | compartment | EC | gene rule | PMID
L-Tyrosine:2-oxoglutarate aminotransferase | 2-Oxoglutarate + L-Tyrosine ⇌ L-Glutamate + p-hydroxyphenylpyruvate | cytosol_0 | 2.6.1.1, 2.6.1.5, 2.6.1.57 | ((FNED7-bin-2.genome.CDS.2067)) or ((FNED7-bin-2.genome.CDS.2874)) | -
Chorismate hydroxymutase | Chorismate ⇌ Isochorismate | cytosol_0 | 5.4.4.2, 5.4.99.6 | ((FNED7-bin-2.genome.CDS.2324)) or ((FNED7-bin-2.genome.CDS.2324)) or ((FNED7-bin-2.genome.CDS.2324)) | -
2 succinyl 5 enolpyruvyl 6 hydroxy 3 cyclohexene 1 carboxylate synthase | 2-Oxoglutarate + H+ + Isochorismate → CO2 + 2-Succinyl-5-enolpyruvyl-6-hydroxy-3-cyclohexene-1-carboxylate | cytosol_0 | 2.2.1.9 | FNED7-bin-2.genome.CDS.2325 | -
1R 6R 6 hydroxy 2 succinylcyclohexa 2 4 diene 1 carboxylate hydrolyase 2 succinylbenzoate forming | SHCHC → H2O + Succinylbenzoate | cytosol_0 | 4.2.1.113 | FNED7-bin-2.genome.CDS.2326 | -
O-Succinylbenzoate:CoA ligase (AMP-forming) | ATP + CoA + Succinylbenzoate → PPi + AMP + H+ + Succinylbenzoyl-CoA | cytosol_0 | 6.2.1.26 | FNED7-bin-2.genome.CDS.2328 | -
4 2 carboxyphenyl 4 oxobutanoyl CoA dehydratase cyclizing | H+ + Succinylbenzoyl-CoA → H2O + 1,4-Dihydroxy-2-naphthoyl-CoA | cytosol_0 | 4.1.3.36 | FNED7-bin-2.genome.CDS.2327 or FNED7-bin-2.genome.CDS.2259 | -

Subsystem: Ubiquinone and other terpenoid-quinone biosynthesis